# Benzoate degradation - Mesorhizobium sp. ANAO-SY3R2
KEGG pathway mess00362
Organism: Mesorhizobium sp. ANAO-SY3R2 (Prokaryotes > Bacteria > Alphaproteobacteria > Mesorhizobium)
Projected from a reference pathway through KEGG orthologs, so not all of it need apply to this organism.
Class: Metabolism > Xenobiotics biodegradation and metabolism

[Reactions]
- 2-Oxocyclohexane-1-carbonyl-CoA => Pimeloyl-CoA. 2-Oxocyclohexane-1-carbonyl-CoA + H2O <=> Pimeloyl-CoA (R05592, EC 3.1.2.-). Catalysed by 2-ketocyclohexanecarboxyl-CoA hydrolase: badI (ABSY17_03570).
- 2-Oxo-2,3-dihydrofuran-5-acetate => 3-Oxoadipate. 2-Oxo-2,3-dihydrofuran-5-acetate + H2O <=> 3-Oxoadipate (R02991, EC 3.1.1.24). Catalysed by 3-oxoadipate enol-lactonase: pcaD (ABSY17_23085).
- Cyclohexane-1-carboxylate => trans-4-Hydroxycyclohexanecarboxylate. Cyclohexane-1-carboxylate + 2 Reduced ferredoxin + Oxygen + 2 H+ <=> trans-4-Hydroxycyclohexanecarboxylate + 2 Oxidized ferredoxin + H2O (R13327, EC 1.14.15.40). Catalysed by 3-phenylpropionate/trans-cinnamate dioxygenase ferredoxin reductase component: ABSY17_04410, ABSY17_08320, ABSY17_19680, ABSY17_22825; ferredoxin, 2Fe-2S: ABSY17_04450, ABSY17_12260, ABSY17_23250.
- Catechol => 2-Hydroxymuconate semialdehyde. Catechol + Oxygen <=> 2-Hydroxymuconate semialdehyde (R00816, EC 1.13.11.2). Catalysed by catechol 2,3-dioxygenase: ABSY17_15800.
- 2-Hydroxy-2,4-pentadienoate => 4-Hydroxy-2-oxopentanoate. 2-Hydroxy-2,4-pentadienoate + H2O <=> 4-Hydroxy-2-oxopentanoate (R02601, EC 4.2.1.80). Catalysed by 2-keto-4-pentenoate hydratase: ABSY17_20625.
- 4-Hydroxy-2-oxopentanoate => Acetaldehyde + Pyruvate. Acetaldehyde + Pyruvate <=> 4-Hydroxy-2-oxopentanoate (R00750, EC 4.1.3.39). Catalysed by 4-hydroxy 2-oxovalerate aldolase: dmpG (ABSY17_20615).
- Acetaldehyde <=> Acetyl-CoA. Acetaldehyde + CoA + NAD+ <=> Acetyl-CoA + NADH + H+ (R00228, EC 1.2.1.10). Catalysed by acetaldehyde dehydrogenase: ABSY17_20620.
- 2-Hydroxymuconate semialdehyde => 2-Hydroxymuconate. 2-Hydroxymuconate semialdehyde + NAD+ + H2O <=> 2-Hydroxymuconate + NADH + H+ (R02762, EC 1.2.1.85). Catalysed by aminomuconate-semialdehyde/2-hydroxymuconate-6-semialdehyde dehydrogenase: ABSY17_20630.
- gamma-Oxalocrotonate => 2-Hydroxy-2,4-pentadienoate. gamma-Oxalocrotonate <=> 2-Hydroxy-2,4-pentadienoate + CO2 (R02602, EC 4.1.1.77). Catalysed by 2-oxo-3-hexenedioate decarboxylase: ABSY17_20610.
- 3-Oxoadipyl-CoA => Succinyl-CoA + Acetyl-CoA. Succinyl-CoA + Acetyl-CoA <=> CoA + 3-Oxoadipyl-CoA (R00829, EC 2.3.1.16, 2.3.1.174). Catalysed by acetyl-CoA acyltransferase: ABSY17_13345, ABSY17_13465, ABSY17_23590; 3-oxoadipyl-CoA thiolase: pcaF (ABSY17_03530), pcaF (ABSY17_19505).
- 3,4-Dihydroxybenzoate => 3-Carboxy-cis,cis-muconate. 3,4-Dihydroxybenzoate + Oxygen <=> 3-Carboxy-cis,cis-muconate (R01631, EC 1.13.11.3). Catalysed by protocatechuate 3,4-dioxygenase, alpha subunit: pcaG (ABSY17_23070); protocatechuate 3,4-dioxygenase, beta subunit: pcaH (ABSY17_23075).
- 3-Carboxy-cis,cis-muconate => 2-Carboxy-2,5-dihydro-5-oxofuran-2-acetate. 2-Carboxy-2,5-dihydro-5-oxofuran-2-acetate <=> 3-Carboxy-cis,cis-muconate (R03307, EC 5.5.1.2). Catalysed by 3-carboxy-cis,cis-muconate cycloisomerase: ABSY17_23065.
- 2-Carboxy-2,5-dihydro-5-oxofuran-2-acetate <=> 2-Oxo-2,3-dihydrofuran-5-acetate. 2-Carboxy-2,5-dihydro-5-oxofuran-2-acetate <=> 2-Oxo-2,3-dihydrofuran-5-acetate + CO2 (R03470, EC 4.1.1.44). Catalysed by 4-carboxymuconolactone decarboxylase: pcaC (ABSY17_23080).
- Parapyruvate => Pyruvate. Parapyruvate <=> 2 Pyruvate (R00008, EC 4.1.3.17). Catalysed by 4-hydroxy-4-methyl-2-oxoglutarate aldolase: ABSY17_19660.
- 4-Hydroxybenzoate <=> 3,4-Dihydroxybenzoate. 4-Hydroxybenzoate + Oxygen + NADPH + H+ <=> 3,4-Dihydroxybenzoate + NADP+ + H2O (R01298, EC 1.14.13.2). Catalysed by p-hydroxybenzoate 3-monooxygenase: pobA (ABSY17_23060).
- 4-Hydroxybenzoyl-CoA => 4-Hydroxybenzoate. 4-Hydroxybenzoyl-CoA + H2O <=> 4-Hydroxybenzoate + CoA (R01301, EC 3.1.2.23). Catalysed by 4-hydroxybenzoyl-CoA thioesterase: ABSY17_04095.
- 3-Hydroxypimeloyl-CoA => 3-Oxopimeloyl-CoA. 3-Hydroxypimeloyl-CoA + NAD+ <=> 3-Oxopimeloyl-CoA + NADH + H+ (R05305, EC 1.1.1.35). Catalysed by 3-hydroxyacyl-CoA dehydrogenase / enoyl-CoA hydratase / 3-hydroxybutyryl-CoA epimerase: ABSY17_20155; 3-hydroxyacyl-CoA dehydrogenase: ABSY17_03525, ABSY17_04105, ABSY17_13435.
- 3-Oxopimeloyl-CoA => Glutaryl-CoA. 3-Oxopimeloyl-CoA + CoA <=> Glutaryl-CoA + Acetyl-CoA (R05586, EC 2.3.1.16). Catalysed by acetyl-CoA acyltransferase: ABSY17_13345, ABSY17_13465, ABSY17_23590.
- Glutaryl-CoA => Crotonoyl-CoA. Glutaryl-CoA + Electron-transferring flavoprotein <=> Crotonoyl-CoA + Reduced electron-transferring flavoprotein + CO2 (R02488, EC 1.3.8.6). Catalysed by glutaryl-CoA dehydrogenase: ABSY17_17085.
- Crotonoyl-CoA => (S)-3-Hydroxybutanoyl-CoA. (S)-3-Hydroxybutanoyl-CoA <=> Crotonoyl-CoA + H2O (R03026, EC 4.2.1.17). Catalysed by enoyl-CoA hydratase: ABSY17_21100; 3-hydroxyacyl-CoA dehydrogenase / enoyl-CoA hydratase / 3-hydroxybutyryl-CoA epimerase: ABSY17_20155.
- (S)-3-Hydroxybutanoyl-CoA => Acetoacetyl-CoA. (S)-3-Hydroxybutanoyl-CoA + NADP+ <=> Acetoacetyl-CoA + NADPH + H+ (R01976, EC 1.1.1.157). Catalysed by 3-hydroxybutyryl-CoA dehydrogenase: ABSY17_06710.
- Acetoacetyl-CoA => Acetyl-CoA. 2 Acetyl-CoA <=> CoA + Acetoacetyl-CoA (R00238, EC 2.3.1.16, 2.3.1.9). Catalysed by acetyl-CoA C-acetyltransferase: ABSY17_01920, ABSY17_01950, ABSY17_04855, ABSY17_18360, ABSY17_20160; acetyl-CoA acyltransferase: ABSY17_13345, ABSY17_13465, ABSY17_23590.
- (1E)-4-Oxobut-1-ene-1,2,4-tricarboxylate => 4-Carboxy-4-hydroxy-2-oxoadipate. 4-Carboxy-4-hydroxy-2-oxoadipate <=> (1E)-4-Oxobut-1-ene-1,2,4-tricarboxylate + H2O (R04478, EC 4.2.1.83). Catalysed by 4-oxalomesaconate hydratase: ABSY17_19670.
- 4-Carboxy-4-hydroxy-2-oxoadipate <=> Oxaloacetate + Pyruvate (R00350, EC 4.1.3.17). Catalysed by 4-hydroxy-4-methyl-2-oxoglutarate aldolase: ABSY17_19660.
- (1E)-4-Oxobut-1-ene-1,2,4-tricarboxylate <=> (1E,3E)-4-Hydroxybuta-1,3-diene-1,2,4-tricarboxylate (R07839, EC 5.3.2.8). Catalysed by 4-oxalomesaconate tautomerase: ABSY17_19655.
- 3-Sulfocatechol => 2-Hydroxymuconate. 3-Sulfocatechol + Oxygen + H2O <=> 2-Hydroxymuconate + Sulfite (R07795, EC 1.13.11.2). Catalysed by catechol 2,3-dioxygenase: ABSY17_15800.
